One subsystem of Lactobacillus kunkeei strain LMbe (Tjmoutinho/Lactobacillus), a genome-scale metabolic model of Apilactobacillus kunkeei: 3 reactions and 3 genes.
The model file names no subsystems; reactions are grouped by the subsystem or pathway that their identifiers have in BiGG, VMH, KEGG or MetaCyc, so a group may be only a fragment of its pathway.

1. D-Glucitol:NAD+ 2-oxidoreductase, EC 1.1.1.124, 1.1.1.138, 1.1.1.14
   NAD + Sorbitol <-> NADH + H+ + D-Fructose  (cytosol)
   Genes: 148814_._12_._peg_._1295

2. ATP:D-fructose 1-phosphotransferase, EC 2.7.1.3
   ATP + D-Fructose <-> ADP + H+ + D-fructose-1-phosphate  (cytosol)
   Genes: 148814_._12_._peg_._995

3. L-Rhamnulose-1-phosphate lactaldehyde-lyase, EC 4.1.2.19
   L-Rhamnulose 1-phosphate <-> Glycerone-phosphate + L-Lactaldehyde  (cytosol)
   Genes: 148814_._12_._peg_._161

Genes: 148814_._12_._peg_._995, 148814_._12_._peg_._1295, 148814_._12_._peg_._161

Subsystem: Fructose and mannose metabolism